Folate biosynthesis in Lactiplantibacillus plantarum
Subsystem of Lactobacillus plantarum strain CLP0611 (Tjmoutinho/Lactobacillus), a genome-scale metabolic model of Lactiplantibacillus plantarum. It holds 10 reactions and 8 genes.
The model file names no subsystems; reactions are grouped by the subsystem or pathway that their identifiers have in BiGG, VMH, KEGG or MetaCyc, so a group may be only a fragment of its pathway.

reaction | equation | compartment | EC | gene rule | PMID
2-amino-4-hydroxy-6-(D-erythro-1,2,3-trihydroxypropyl)-7,8-dihydropteridine glycolaldehyde-lyase | Dihydroneopterin ⇌ Glycolaldehyde + 6-hydroxymethyl dihydropterin | cytosol | 4.1.2.25 | 1590_._386_._peg_._2900 | -
ATP:2-amino-4-hydroxy-6-hydroxymethyl-7,8-dihydropteridine 6'-pyrophosphotransferase | ATP + 6-hydroxymethyl dihydropterin ⇌ AMP + H+ + 2-Amino-4-hydroxy-6-hydroxymethyl-7-8-dihydropteridinediphosphate | cytosol | 2.7.6.3 | 1590_._386_._peg_._2899 | -
2-amino-4-hydroxy-6-hydroxymethyl-7,8-dihydropteridine-diphosphate:4-aminobenzoate 2-amino-4-hydroxydihydropteridine-6-methenyltransferase | ABEE + 2-Amino-4-hydroxy-6-hydroxymethyl-7-8-dihydropteridinediphosphate → PPi + H+ + Dihydropteroate | cytosol | 2.5.1.15 | 1590_._386_._peg_._2895 or 1590_._386_._peg_._1671 | -
2-amino-4-hydroxy-6-hydroxymethyl-7,8-dihydropteridine:4-aminobenzoate 2-amino-4-hydroxydihydropteridine-6-methenyltransferase | ABEE + 6-hydroxymethyl dihydropterin ⇌ H2O + Dihydropteroate | cytosol | 2.5.1.15 | 1590_._386_._peg_._2895 or 1590_._386_._peg_._1671 | -
7,8-dihydropteroate:L-glutamate ligase (ADP-forming) | ATP + L-Glutamate + Dihydropteroate → ADP + Phosphate + H+ + Dihydrofolate | cytosol | 6.3.2.12, 6.3.2.17 | (1590_._386_._peg_._1982 or 1590_._386_._peg_._2897) and (1590_._386_._peg_._1982 or 1590_._386_._peg_._2897) | -
GTP 8,9-hydrolase | H2O + GTP → Formamidopyrimidine nucleoside triphosphate | cytosol | 3.5.4.16 | 1590_._386_._peg_._2898 or 1590_._386_._peg_._2925 | -
formamidopyrimidine nucleoside triphosphate amidohydrolase | H2O + Formamidopyrimidine nucleoside triphosphate ⇌ Formate + H+ + 2,5-Diaminopyrimidine nucleoside triphosphate | cytosol | 3.5.4.16 | 1590_._386_._peg_._2898 or 1590_._386_._peg_._2925 | -
2,5-Diaminopyrimidine nucleoside triphosphate mutase | 2,5-Diaminopyrimidine nucleoside triphosphate ⇌ 2,5-Diamino-6-(5'-triphosphoryl-3',4'-trihydroxy-2'-oxopentyl)- amino-4-oxopyrimidine | cytosol | 3.5.4.16 | 1590_._386_._peg_._2898 or 1590_._386_._peg_._2925 | -
2-Amino-4-hydroxy-6-(erythro-1,2,3-trihydroxypropyl) dihydropteridine triphosphate hydrolase | 2,5-Diamino-6-(5'-triphosphoryl-3',4'-trihydroxy-2'-oxopentyl)- amino-4-oxopyrimidine → H2O + 7,8-Dihydroneopterin 3'-triphosphate | cytosol | 3.5.4.16 | 1590_._386_._peg_._2898 or 1590_._386_._peg_._2925 | -
Tetrahydrofolate:L-glutamate gamma-ligase (ADP-forming) | ATP + L-Glutamate + Tetrahydrofolate → ADP + Phosphate + H+ + THF-L-glutamate | cytosol | 6.3.2.17 | (1590_._386_._peg_._1982 or 1590_._386_._peg_._2897) and (1590_._386_._peg_._1982 or 1590_._386_._peg_._2897) | -